Glycine, serine, alanine, and threonine metabolism in Clostridium botulinum B1 str Okra
Subsystem of AGORA2 Clostridium botulinum B1 str Okra, a genome-scale metabolic model of Clostridium botulinum B1 str Okra, version 2.01. It holds 20 reactions and 33 genes.

1. O3-Acetyl-L-serine acetate-lyase (adding 3,4-dihydroxypyridin-1-yl)
   3,4-Dihydroxypyridine + O-Acetyl-L-serine <-> 3-(3,4-Dihydroxypyridin-1-yl)-L-alanine + Acetate + 2 H+  (cytosol)
   Genes: CLD_RS13550 or WP_015958098.1 or CLD_RS13700

2. aspartate kinase, irreversible
   L-aspartate + ATP -> 4-Phospho-L-aspartate + ADP  (cytosol)
   Genes: 498213.7.1785.peg or 498213.7.2440.peg or 498213.7.3441.peg

3. aspartate-semialdehyde dehydrogenase, EC 1.2.1.11
   L-Aspartate 4-semialdehyde + NADP+ + phosphate <-> 4-Phospho-L-aspartate + H+ + NADPH  (cytosol)
   Genes: 498213.7.3269_2.peg

4. choline dehydrogenase, EC 1.1.1.-, 1.1.1.1
   Choline + NAD+ -> betaine aldehyde + H+ + NADH  (cytosol)
   Genes: CLD_RS02045 or WP_003404821.1 or WP_015958148.1

5. homoserine dehydrogenase (NADH), EC 1.1.1.3
   L-homoserine + NAD+ <-> L-Aspartate 4-semialdehyde + H+ + NADH  (cytosol)
   Genes: 498213.7.1786.peg or 498213.7.1930.peg

6. homoserine dehydrogenase (NADPH), EC 1.1.1.3
   L-homoserine + NADP+ <-> L-Aspartate 4-semialdehyde + H+ + NADPH  (cytosol)
   Genes: 498213.7.1786.peg or 498213.7.1930.peg

7. homoserine kinase, EC 2.7.1.39
   ATP + L-homoserine -> ADP + H+ + O-phosphonato-L-homoserine(2-)  (cytosol)
   Genes: 498213.7.1784_6.peg

8. Threonine Synthase, EC 4.2.3.1
   H2O + O-phosphonato-L-homoserine(2-) -> phosphate + L-threonine  (cytosol)
   Genes: 498213.7.1783.peg

9. Threonine aldolase
   L-threonine -> Acetaldehyde + Glycine  (cytosol)
   Genes: 498213.7.2333.peg

10. glycine-cleavage complex, EC 1.4.4.2
   Glycine + H+ + Lipoylprotein -> S-Aminomethyldihydrolipoylprotein + CO2  (cytosol)
   Genes: CLD_RS03780 or CLD_RS03775

11. glycine cleavage complex, EC 2.1.2.10
   S-Aminomethyldihydrolipoylprotein + 5,6,7,8-Tetrahydrofolate -> Dihydrolipolprotein + 5,10-Methylenetetrahydrofolate + Ammonium  (cytosol)
   Genes: (CLD_RS03765 and CLD_RS03770) or (WP_015958132.1 or CLD_RS14605)

12. glycine-cleavage complex, EC 1.8.1.4
   Dihydrolipolprotein + NAD+ -> H+ + Lipoylprotein + NADH  (cytosol)
   Genes: CLD_RS03785 or (CLD_RS03770 and unknown gene) or (CLD_RS03775 and CLD_RS03780 and CLD_RS03770)

13. L-threonine dehydrogenase, EC 1.1.1.103
   NAD+ + L-threonine -> L-2-amino-3-oxobutanoic acid + H+ + NADH  (cytosol)
   Genes: 498213.7.2192.peg

14. L-Threonine Deaminase, EC 4.3.1.19
   L-threonine -> 2-Oxobutanoate + Ammonium  (cytosol)
   Genes: 498213.7.3621_1.peg

15. 3-Phospho-D-glycerateNAD+ 2-oxidoreductase, EC 1.1.1.95
   3-Phospho-D-glycerate + NAD+ <-> 3-phosphonatooxypyruvate(3-) + H+ + NADH  (cytosol)
   Genes: 498213.7.1277.peg or 498213.7.3708.peg

16. Phosphoserine Phosphatase (L-Serine), EC 3.1.3.3
   H2O + O-Phospho-L-serine -> phosphate + L-serine  (cytosol)
   Genes: 498213.7.1234_4.peg or 498213.7.2844_4.peg

17. L-Serine hydro-lyase (adding homocysteine)
   Hydrogen sulfide + L-serine -> L-cysteine + H2O  (cytosol)
   Genes: CLD_RS03960

18. glycine hydroxymethyltransferase
   L-serine + 5,6,7,8-Tetrahydrofolate -> Glycine + H2O + 5,10-Methylenetetrahydrofolate  (cytosol)
   Genes: 498213.7.2689.peg

19. serine-pyruvate aminotransferase, EC 2.6.1.51
   Pyruvate + L-serine <-> L-alanine + 3-hydroxypyruvate  (cytosol)
   Genes: unknown gene and (CLD_RS05925 or CLD_RS10050)

20. sarcosine oxidase, EC 1.5.3.1
   H2O + O2 + Sarcosine -> formaldehyde + Glycine + Hydrogen peroxide  (cytosol)
   Genes: CLD_RS16885 and unknown gene